Anabaena_variabilis_ATCC_29413_(Anabaena_flos-aquae_UTEX_1444)_SEED_model (kbaseattic/transform): genome-scale metabolic model of Trichormus variabilis ATCC 29413
File working_test.sbml in the GitHub repository kbaseattic/transform.

The model has 1018 reactions, 1123 metabolites and 892 genes. Metabolites by compartment: cytosol_0 957, extracellular_0 166.
The model file names no subsystems; reactions are grouped by the subsystem or pathway that their identifiers have in BiGG, VMH, KEGG or MetaCyc, so a group may be only a fragment of its pathway.

Subsystems (reactions, genes):
- Reactions with no subsystem: 282, 278
- Transport: 101, 145
- Exchange and demand reactions: 84, 0
- Porphyrin and chlorophyll metabolism: 47, 54
- Purine metabolism: 45, 55
- Pyrimidine metabolism: 35, 29
- Glycine, serine and threonine metabolism: 19, 25
- Phenylalanine, tyrosine and tryptophan biosynthesis: 18, 24
- Arginine and proline metabolism: 18, 18
- Fatty acid biosynthesis: 17, 33
- Glycolysis / Gluconeogenesis: 17, 26
- Folate biosynthesis: 16, 21
- Alanine, aspartate and glutamate metabolism: 15, 19
- Cysteine and methionine metabolism: 14, 19
- Pentose phosphate pathway: 14, 20
- Amino sugar and nucleotide sugar metabolism: 13, 15
- Terpenoid backbone biosynthesis: 12, 9
- Histidine metabolism: 12, 16
- Nicotinate and nicotinamide metabolism: 12, 14
- Fatty acid elongation: 12, 2
- Valine, leucine and isoleucine biosynthesis: 10, 8
- Pyruvate metabolism: 9, 11
- Pantothenate and CoA biosynthesis: 9, 8
- Starch and sucrose metabolism: 9, 9
- Citrate cycle (TCA cycle): 8, 7
- Riboflavin metabolism: 8, 7
- Lysine biosynthesis: 8, 11
- Glyoxylate and dicarboxylate metabolism: 8, 9
- Vitamin B6 metabolism: 8, 12
- Valine, leucine and isoleucine degradation: 7, 4
- Fructose and mannose metabolism: 7, 11
- One carbon pool by folate: 7, 5
- Ubiquinone and other terpenoid-quinone biosynthesis: 7, 11
- Streptomycin biosynthesis: 6, 12
- Peptidoglycan biosynthesis: 6, 4
- Carbon fixation in photosynthetic organisms: 5, 9
- Nitrogen metabolism: 5, 18
- Glutathione metabolism: 5, 7
- Glycerophospholipid metabolism: 4, 4
- Glycerolipid metabolism: 4, 5
- Propanoate metabolism: 4, 2
- Lipopolysaccharide biosynthesis: 3, 4
- Thiamine metabolism: 3, 3
- Naphthalene degradation: 3, 1
- Phenylalanine metabolism: 3, 4
- Carotenoid biosynthesis: 3, 1
- D-Glutamine and D-glutamate metabolism: 3, 3
- Methane metabolism: 3, 5
- Inositol phosphate metabolism: 3, 2
- Sulfur metabolism: 3, 4
- Taurine and hypotaurine metabolism: 2, 3
- Lysine degradation: 2, 1
- Tryptophan metabolism: 2, 2
- beta-Alanine metabolism: 2, 2
- Fatty Acid Degradation: 2, 2
- Galactose metabolism: 2, 4
- Butirosin and neomycin biosynthesis: 2, 4
- aerobic respiration I (cytochrome c): 2, 12
- Biotin metabolism: 2, 3
- Lipoic acid metabolism: 1, 1
- Polycyclic aromatic hydrocarbon degradation: 1, 1
- arsenic detoxification (mammals): 1, 1
- pentose phosphate pathway (oxidative branch) I: 1, 2
- superoxide radicals degradation: 1, 2
- Aminobenzoate degradation: 1, 8
- superpathway of chorismate metabolism: 1, 2
- D-Alanine metabolism: 1, 1
- Tyrosine metabolism: 1, 1
- Dioxin degradation: 1, 1
- ophiobolin F biosynthesis: 1, 1
- superpathway of phospholipid biosynthesis I (bacteria): 1, 2
- ATP biosynthesis: 1, 5
- sedoheptulose bisphosphate bypass: 1, 1
- superpathway of methylglyoxal degradation: 1, 1
- Cyanoamino acid metabolism: 1, 1
- superpathway of purine nucleotides de novo biosynthesis II: 1, 1
- superpathway of histidine, purine, and pyrimidine biosynthesis: 1, 1
- Lipid A-core biosynthesis (E. coli K-12): 1, 1
- Pentose and glucuronate interconversions: 1, 1
- enterobacterial common antigen biosynthesis: 1, 2
- rubber biosynthesis: 1, 2
- Carbon fixation pathways in prokaryotes: 1, 4
- (aminomethyl)phosphonate degradation: 1, 1
- aminopropanol phosphate biosynthesis II: 1, 0
- Tropane, piperidine and pyridine alkaloid biosynthesis: 1, 0

Biomass reaction GramNegativeBiomass auto biomass: 0.010648 Dianteisoheptadecanoylphosphatidylglycerol + 0.00309647 FAD + 0.00309647 2-Demethylmenaquinone 8 + 0.241799 L-Isoleucine + 0.50987 Glycine + 0.010648 Diisoheptadecanoylphosphatidylethanolamine + 0.00309647 NADP + 0.427934 L-Alanine + Protein biosynthesis + 0.0761465 L-Cysteine + 0.010648 Diisoheptadecanoylphosphatidylglycerol + 0.00309647 Zn2+ + 0.0250106 core oligosaccharide lipid A + 35.5403 H2O + 0.127801 L-Methionine + 0.154519 L-Phenylalanine + 0.0132694 dGTP + 0.0250106 Peptidoglycan polymer (n subunits) + 0.120677 L-Tyrosine + 0.00309647 CoA + 0.010648 Dianteisoheptadecanoylphosphatidylethanolamine + 0.00309647 Siroheme + 0.135407 GTP + 0.00309647 Cl- + 0.00309647 5-Methyltetrahydrofolate + 0.184355 L-Proline + 0.0908319 UTP + 0.00309647 Tetrahydrofolate + 0.00309647 Cu2+ + 0.352233 L-Valine + 0.010648 Stearoylcardiolipin (B. subtilis) + 0.00309647 10-Formyltetrahydrofolate + 0.375389 L-Leucine + 0.00309647 Spermidine + 0.00309647 Mn2+ + 0.00309647 Mg + 0.200831 L-Aspartate + 0.211073 L-Threonine + 0.285438 L-Lysine + 0.00309647 Putrescine + 0.00309647 Sulfate + 0.010648 Phosphatidylglycerol dioctadecanoyl + 0.010648 Isoheptadecanoylcardiolipin (B. subtilis) + 0.0792636 L-Histidine + 0.0472019 L-Tryptophan + RNA transcription + 0.00309647 TPP + 0.200831 L-Asparagine + 0.0250106 Bactoprenyl diphosphate + 0.179456 L-Serine + 0.219088 L-Glutamine + DNA replication + 0.00309647 Riboflavin + 0.00309647 Ca2+ + 0.0132694 dCTP + 0.00309647 Fe2+ + 0.010648 Anteisoheptadecanoylcardiolipin (B. subtilis) + 0.00309647 GSH + 0.00309647 Pyridoxal phosphate + 0.00309647 NAD + 0.00309647 Calomide + 0.00309647 Menaquinone 8 + 0.0187748 TTP + 0.00309647 Co2+ + 0.00309647 K+ + 0.0187748 dATP + 0.00309647 Ubiquinone-8 + 40.1102 ATP + 0.00309647 fe3 + 0.00309647 ACP + 0.00309647 S-Adenosyl-L-methionine + 0.0841036 CTP + 0.010648 phosphatidylethanolamine dioctadecanoyl + 0.246697 L-Arginine + 0.00309647 Heme + 0.219088 L-Glutamate => 40 ADP + 0.0250106 Peptidoglycan polymer (n-1 subunits) + 0.00309647 Dimethylbenzimidazole + 40 H+ + 0.00309647 Cobinamide + 0.00309647 apo-ACP + Biomass + 0.484606 PPi + 39.9969 Phosphate